One subsystem of 860.19 (emmamglass/PATHGENN), a genome-scale metabolic model of Fusobacterium periodonticum: 4 reactions and 5 genes.
The model file names no subsystems; reactions are grouped by the subsystem or pathway that their identifiers have in BiGG, VMH, KEGG or MetaCyc, so a group may be only a fragment of its pathway.
Identifiers like fpei:C4N17_02290 are KEGG genes, often of other species, which seem to stand in for this genome's matching genes.

1. Glutamate Racemase, EC 5.1.1.3
   L-Glutamate ⇌ D-Glutamate  (cytosol)
   Genes: fpei:C4N17_02290 or fpei:C4N17_06000

2. UDP-N-acetylmuramoyl-L-alanine:D-glutamate ligase(ADP-forming), EC 6.3.2.9
   UDP-N-acetylmuramoyl-L-alanine + ATP + D-Glutamate → UDP-N-acetylmuramoyl-L-alanyl-D-glutamate + ADP + Phosphate + H+  (cytosol)
   Genes: fpei:C4N17_11810

3. UDP-N-acetylmuramate:L-alanine ligase (ADP-forming), EC 6.3.2.8
   ATP + L-Alanine + UDP-MurNAc → UDP-N-acetylmuramoyl-L-alanine + ADP + Phosphate + H+  (cytosol)
   Genes: fpei:C4N17_11820

4. D-Glutamine amidohydrolase, EC 3.5.1.2, 3.5.1.35, 3.5.1.38
   D-Glutamine + H2O → NH3 + D-Glutamate  (cytosol)
   Genes: fpei:C4N17_07255

Subsystem: D-Glutamine and D-glutamate metabolism